"Aminoacyl-tRNA biosynthesis" in an organism or community that the file does not name
Subsystem of iCbes, Genome-scale metabolic model of Cladicellulosiruptor bescii (zhanglab/GEM-iCbes), a genome-scale metabolic model of an organism or community that the file does not name. It holds 24 reactions and 23 genes.

1. L-Tyrosine:tRNA(Tyr) ligase (AMP-forming) (R02918), EC 6.1.1.1
   ATP + L-Tyrosine + tRNA(Tyr) <=> Diphosphate + AMP + L-Tyrosyl-tRNA(Tyr)  (cytosol)
   Genes: Athe_0886

2. L-Alanine:tRNA(Ala) ligase (AMP-forming) (R03038), EC 6.1.1.7
   ATP + L-Alanine + tRNA(Ala) <=> Diphosphate + AMP + L-Alanyl-tRNA  (cytosol)
   Genes: Athe_1331

3. L-Arginine:tRNA(Arg) ligase (AMP-forming) (R03646), EC 6.1.1.19
   ATP + L-Arginine + tRNA(Arg) <=> Diphosphate + AMP + L-Arginyl-tRNA(Arg)  (cytosol)
   Genes: Athe_2036

4. L-Aspartate:tRNAAsp ligase (AMP-forming) (R03647), EC 6.1.1.23
   ATP + L-Aspartate + tRNA(Asn) <=> Diphosphate + AMP + L-Aspartyl-tRNA(Asn)  (cytosol)
   Genes: Athe_0593

5. Asp-tRNA(Asn):L-glutamine amido-ligase (ADP-forming) (R04212), EC 6.3.5.6
   ADP + Orthophosphate + L-Glutamate + H+ + L-Asparaginyl-tRNA(Asn) <=> H2O + ATP + L-Glutamine + L-Aspartyl-tRNA(Asn)  (cytosol)
   Genes: Athe_0762 and Athe_0761 and Athe_0760

6. Glu-tRNA(Gln):L-glutamine amido-ligase(ADP-forming) (R03905), EC 6.3.5.7
   ADP + Orthophosphate + L-Glutamate + H+ + Glutaminyl-tRNA <=> H2O + ATP + L-Glutamine + L-Glutamyl-tRNA(Gln)  (cytosol)
   Genes: Athe_0762 and Athe_0761 and Athe_0760

7. L-Glutamate:tRNA(Gln) ligase (AMP-forming) (R03651), EC 6.1.1.24
   ATP + L-Glutamate + tRNA(Gln) <=> Diphosphate + AMP + L-Glutamyl-tRNA(Gln)  (cytosol)
   Genes: Athe_2255

8. L-Cysteine:tRNA(Cys) ligase (AMP-forming) (R03650), EC 6.1.1.16
   ATP + L-Cysteine + tRNA(Cys) <=> Diphosphate + AMP + L-Cysteinyl-tRNA(Cys)  (cytosol)
   Genes: Athe_2253

9. glycine:tRNA(Gly) ligase (AMP-forming) (R03654), EC 6.1.1.14
   ATP + Glycine + tRNA(Gly) <=> Diphosphate + AMP + Glycyl-tRNA(Gly)  (cytosol)
   Genes: Athe_1410

10. L-Histidine:tRNA(His) ligase (AMP-forming) (R03655), EC 6.1.1.21
   ATP + L-Histidine + tRNA(His) <=> Diphosphate + AMP + L-Histidyl-tRNA(His)  (cytosol)
   Genes: Athe_0592

11. L-Isoleucine:tRNA(Ile) ligase (AMP-forming) (R03656), EC 6.1.1.5
   ATP + L-Isoleucine + tRNA(Ile) <=> Diphosphate + AMP + L-Isoleucyl-tRNA(Ile)  (cytosol)
   Genes: Athe_1349

12. L-Leucine:tRNA(Leu) ligase (AMP-forming) (R03657), EC 6.1.1.4
   ATP + L-Leucine + tRNA(Leu) <=> Diphosphate + AMP + L-Leucyl-tRNA  (cytosol)
   Genes: Athe_1254

13. L-lysine:tRNALys ligase (AMP-forming) (R03658), EC 6.1.1.6
   ATP + L-Lysine + tRNA(Lys) <=> Diphosphate + AMP + L-Lysyl-tRNA  (cytosol)
   Genes: Athe_0659

14. L-Methionine:tRNAMet ligase (AMP-forming) (R03659), EC 6.1.1.10
   ATP + L-Methionine + tRNA(Met) <=> Diphosphate + AMP + L-Methionyl-tRNA  (cytosol)
   Genes: Athe_0307

15. L-Phenylalanine:tRNA(Ala) ligase (AMP-forming) (R03660), EC 6.1.1.20
   ATP + L-Phenylalanine + tRNA(Phe) <=> Diphosphate + AMP + L-Phenylalanyl-tRNA(Phe)  (cytosol)
   Genes: Athe_1284 and Athe_1283

16. L-proline:tRNA(Pro) ligase (AMP-forming) (R03661), EC 6.1.1.15
   ATP + L-Proline + tRNA(Pro) <=> Diphosphate + AMP + L-Prolyl-tRNA(Pro)  (cytosol)
   Genes: Athe_0572

17. L-Serine:tRNA(Ser) ligase (AMP-forming) (R03662), EC 6.1.1.11
   ATP + L-Serine + tRNA(Ser) <=> Diphosphate + AMP + L-Seryl-tRNA(Ser)  (cytosol)
   Genes: Athe_0872

18. L-Threonine:tRNA(Thr) ligase (AMP-forming) (R03663), EC 6.1.1.3
   ATP + L-Threonine + tRNA(Thr) <=> Diphosphate + AMP + L-Threonyl-tRNA(Thr)  (cytosol)
   Genes: Athe_0801

19. L-Tryptophan -tRNA(Trp) ligase (AMP-forming) (R03664), EC 6.1.1.2
   ATP + L-Tryptophan + tRNA(Trp) <=> Diphosphate + AMP + L-Tryptophanyl-tRNA(Trp)  (cytosol)
   Genes: Athe_0792

20. L-Valine:tRNAVal ligase (AMP-forming) (R03665), EC 6.1.1.9
   ATP + L-Valine + tRNA(Val) <=> Diphosphate + AMP + L-Valyl-tRNA(Val)  (cytosol)
   Genes: Athe_1491

21. Selenomethionine:tRNAMet ligase (AMP-forming) (R04773), EC 6.1.1.10
   ATP + tRNA(Met) + L-Selenomethionine <=> Diphosphate + AMP + Selenomethionyl-tRNA(Met)  (cytosol)
   Genes: Athe_0307

22. L-Aspartate:tRNA(Asp) ligase (AMP-forming) (R05577), EC 6.1.1.12, 6.1.1.23
   ATP + L-Aspartate + tRNA(Asp) <=> Diphosphate + AMP + L-Aspartyl-tRNA(Asp)  (cytosol)
   Genes: Athe_0593

23. L-glutamate:tRNA(Glu) ligase (AMP-forming) (R05578), EC 6.1.1.17, 6.1.1.24
   ATP + L-Glutamate + tRNA(Glu) <=> Diphosphate + AMP + L-Glutamyl-tRNA(Glu)  (cytosol)
   Genes: Athe_2255 or Athe_0941

24. L-serine:tRNASec ligase (AMP-forming) (R08218), EC 6.1.1.11
   ATP + L-Serine + tRNA(Sec) <=> Diphosphate + AMP + L-Seryl-tRNA(Sec)  (cytosol)
   Genes: Athe_0872